One subsystem of filtered-Reactions.tbl (DriesClose/Validation-PaRMMoSaHN), a genome-scale metabolic model of an organism or community that the file does not name: 16 reactions and 7 genes.

- H+ + ADP + Phosphoenolpyruvate → Pyruvate + ATP in the cytosol. ATP:pyruvate 2-O-phosphotransferase (EC 2.7.1.40), encoded by HFBJIN_02740 or HFBJIN_24670. KEGG R00200; MetaNetX MNXR103371.
- 2-Oxoglutarate + L-Aspartate ⇌ L-Glutamate + Oxaloacetate in the cytosol. L-Aspartate:2-oxoglutarate aminotransferase (EC 2.6.1.1), encoded by HFBJIN_09260 or HFBJIN_21080 or HFBJIN_22180. KEGG R00355; MetaNetX MNXR96079.
- 2-Oxoglutarate + L-Phenylalanine ⇌ L-Glutamate + Phenylpyruvate in the cytosol. L-Phenylalanine:2-oxoglutarate aminotransferase (EC 2.6.1.1, 2.6.1.57, 2.6.1.27), encoded by HFBJIN_09260 or HFBJIN_21080 or HFBJIN_22180. MetaNetX MNXR102631.
- 2-Oxoglutarate + L-Tyrosine ⇌ L-Glutamate + p-hydroxyphenylpyruvate in the cytosol. L-Tyrosine:2-oxoglutarate aminotransferase (EC 2.6.1.1), encoded by HFBJIN_09260 or HFBJIN_21080 or HFBJIN_22180. KEGG R00734; MetaNetX MNXR105000.
- 2-Oxoglutarate + L-Cysteine ⇌ L-Glutamate + Mercaptopyruvate in the cytosol. L-Cysteine:2-oxoglutarate aminotransferase (EC 2.6.1.1), encoded by HFBJIN_09260 or HFBJIN_21080 or HFBJIN_22180. KEGG R00895, R00896; MetaNetX MNXR96990.
- 2-Oxoglutarate + L-Cysteate ⇌ L-Glutamate + 3-Sulfopyruvate in the cytosol. L-Cysteate:2-oxoglutarate aminotransferase (EC 2.6.1.1), encoded by HFBJIN_09260 or HFBJIN_21080 or HFBJIN_22180. KEGG R02433; MetaNetX MNXR95161.
- 2-Oxoglutarate + 3-Sulfinoalanine ⇌ L-Glutamate + 3-Sulfinopyruvate in the cytosol. 3-Sulfino-L-alanine:2-oxoglutarate aminotransferase (EC 2.6.1.1), encoded by HFBJIN_09260 or HFBJIN_21080 or HFBJIN_22180. KEGG R02619; MetaNetX MNXR107620.
- 2-Oxoglutarate + (2S,4R)-2-amino-4-hydroxypentanedioate ⇌ L-Glutamate + (2R)-2-hydroxy-4-oxopentanedioate in the cytosol. L-erythro-4-Hydroxyglutamate:2-oxoglutarate aminotransferase (EC 2.6.1.1), encoded by HFBJIN_09260 or HFBJIN_21080 or HFBJIN_22180.
- L-Alanine ⇌ D-Alanine in the cytosol. alanine racemase (EC 5.1.1.10, 5.1.1.1), encoded by HFBJIN_14255 or HFBJIN_20910. KEGG R00401; MetaNetX MNXR95693.
- H+ + Phosphoenolpyruvate + GDP → Pyruvate + GTP in the cytosol. GTP:pyruvate 2-O-phosphotransferase (EC 2.7.1.40), encoded by HFBJIN_02740 or HFBJIN_24670. KEGG R00430; MetaNetX MNXR100460.
- H+ + Phosphoenolpyruvate + CDP → Pyruvate + CTP in the cytosol. CTP:pyruvate 2-O-phosphotransferase (EC 2.7.1.40), encoded by HFBJIN_02740 or HFBJIN_24670. KEGG R00572; MetaNetX MNXR103373.
- H+ + UDP + Phosphoenolpyruvate → Pyruvate + UTP in the cytosol. UTP:pyruvate 2-O-phosphotransferase (EC 2.7.1.40), encoded by HFBJIN_02740 or HFBJIN_24670. KEGG R00659; MetaNetX MNXR103372.
- H+ + Phosphoenolpyruvate + IDP → Pyruvate + ITP in the cytosol. ITP:pyruvate 2-O-phosphotransferase (EC 2.7.1.40), encoded by HFBJIN_02740 or HFBJIN_24670. KEGG R00724; MetaNetX MNXR103374.
- H+ + Phosphoenolpyruvate + dADP → Pyruvate + dATP in the cytosol. dATP:pyruvate 2-O-phosphotransferase (EC 2.7.1.40), encoded by HFBJIN_02740 or HFBJIN_24670. KEGG R01138; MetaNetX MNXR97145.
- H+ + Phosphoenolpyruvate + dGDP → Pyruvate + dGTP in the cytosol. dGTP:pyruvate 2-O-phosphotransferase (EC 2.7.1.40), encoded by HFBJIN_02740 or HFBJIN_24670. KEGG R01858; MetaNetX MNXR95613.
- H+ + Phosphoenolpyruvate + NDP → Pyruvate + NTP in the cytosol. NTP:pyruvate O2-phosphotransferase (EC 2.7.1.40), encoded by HFBJIN_02740 or HFBJIN_24670. KEGG R02320; MetaNetX MNXR107441.

Genes: HFBJIN_02740, HFBJIN_24670, HFBJIN_09260, HFBJIN_21080, HFBJIN_22180, HFBJIN_14255, HFBJIN_20910

Subsystem: anaerobic energy metabolism (invertebrates, cytosol)